Cholesterol metabolism in Homo sapiens
Subsystem of model (SysBioChalmers/EnzymeConstrained_humanModels), a genome-scale metabolic model of Homo sapiens. It holds 49 reactions and 25 genes.

- acetoacetyl-CoA + acetyl-CoA + H2O => CoA + H+ + HMG-CoA in the cytosol. HMR_1437 (EC 2.3.3.10), encoded by HMGCS1. PMID 7913309, 11087424, 11108725, 1358203, 7893153.
- (R)-5-diphosphomevalonate + ATP => ADP + CO2 + isopentenyl-pPP + Pi in the cytosol. HMR_1451 (EC 4.1.1.33), encoded by MVD. PMID 8626466, 11108725, 12121718, 12520181, 12736493, 12913254, 14972328, 15467276, 17180682, 9375384.
- dimethylallyl-PP + isopentenyl-pPP => geranyl-PP + PPi in the cytosol. HMR_1457 (EC 2.5.1.1, 2.5.1.10, 2.5.1.29), encoded by GGPS1 or FDPS. PMID 10026212, 9741684, 16684881, 11108725, 12121718, 17180682, 7295734, 8119922, 8188698.
- geranyl-PP + isopentenyl-pPP => farnesyl-PP + PPi in the cytosol. HMR_1460 (EC 2.5.1.1, 2.5.1.10, 2.5.1.29), encoded by GGPS1 or FDPS. PMID 10026212, 9741684, 16684881, 11108725, 12121718, 17180682, 7295734, 8119922, 8188698.
- H+ + NADPH + zymosterol => cholestenol + NADP+ in the cytosol. HMR_1570 (EC 1.3.1.72), encoded by DHCR24. PMID 12162789, 9291139, 9638657.
- HMG-CoA => acetoacetate + acetyl-CoA in the mitochondria. HMR_1577 (EC 4.1.3.4), encoded by HMGCL. PMID 8440722, 164460.
- acetoacetate + ATP + CoA => acetoacetyl-CoA + AMP + PPi in the mitochondria. HMR_1576 (EC 6.2.1.16), encoded by AACS. PMID 4073493.
- acetoacetyl-CoA + CoA <=> 2 acetyl-CoA in the peroxisome. HMR_3105 (EC 2.3.1.9), encoded by ACAT2. PMID 10064897, 10806397, 1121274, 11330060, 15733928, 1679347, 16927236, 17236799, 1735445, 1979337, 3194209, 6131897, 6378901, 7911016, 8241273.
- 2 H+ + HMG-CoA + 2 NADPH => (R)-mevalonate + CoA + 2 NADP+ in the peroxisome. HMR_4630 (EC 1.1.1.34), encoded by HMGCR. PMID 10698924, 11108725, 12454262, 3745272, 3883347.
- (R)-mevalonate + ATP => ADP + H+ + (R)-5-phosphomevalonate in the peroxisome. Mevalonate Kinase (ATP) (EC 2.7.1.36), encoded by MVK. PMID 11111079.
- ATP + (R)-5-phosphomevalonate => ADP + (R)-5-diphosphomevalonate in the peroxisome. Phosphomevalonate Kinase (EC 2.7.4.2), encoded by PMVK. PMID 11111079.
- ATP + (R)-5-diphosphomevalonate => ADP + CO2 + isopentenyl-pPP + Pi in the peroxisome. Diphosphomevalonate Decarboxylase (EC 4.1.1.33), encoded by MVD. PMID 8188698.
- isopentenyl-pPP + dimethylallyl-PP => PPi + geranyl-PP in the peroxisome. Dimethylallyltranstransferase (EC 2.5.1.1), encoded by FDPS. PMID 8188698.
- isopentenyl-pPP + geranyl-PP => PPi + farnesyl-PP in the peroxisome. Geranyltranstransferase (EC 2.5.1.10), encoded by FDPS. PMID 8188698.
- isopentenyl-pPP <=> dimethylallyl-PP in the peroxisome. Isopentenyl-Diphosphate D-Isomerase (EC 5.3.3.2), encoded by IDI1. PMID 11111079.
- HMG-CoA => acetyl-CoA + acetoacetate in the peroxisome. Hydroxymethylglutaryl Coenzyme A Lyase (EC 4.1.3.4), encoded by HMGCL. PMID 11111079.
- cholesterol + R Group 1 Coenzyme A => CoA + Cholesterol Ester in the cytosol. Sterol O-Acyltransferase (Acyl-Coenzyme A: Cholesterol Acyltransferase) 1 (EC 2.4.99.9), encoded by SOAT1. PMID 15850387, 8407899.
- H+ + NADPH + 2 farnesyl-PP => NADP+ + 2 PPi + squalene in the endoplasmic reticulum. Squalene Synthase (EC 2.5.1.21), encoded by FDFT1. PMID 1318747.
- H+ + NADPH + O2 + squalene => H2O + NADP+ + squalene 2,3-oxide in the endoplasmic reticulum. Squalene Epoxidase, Endoplasmic Reticular (NADP) (EC 1.14.99.7), encoded by SQLE. PMID 1964954.
- squalene 2,3-oxide => lanosterol in the endoplasmic reticulum. Lanosterol Synthase (EC 5.4.99.7), encoded by LSS. PMID 17925399, 17925400, 18830876, 18830877.
- 2 H+ + 3 NADPH + 3 O2 + lanosterol <=> formate + 4 H2O + 3 NADP+ + 4,4-dimethyl-5alpha-cholesta-8,14,24-trien-3beta-ol in the endoplasmic reticulum. Lanosterol, NADPH:Oxygen Oxidoreductase (14-Methyl Cleaving) (EC 1.14.13.70), encoded by CYP51A1. PMID 11969204, 7946524.
- H+ + NADPH + 4,4-dimethyl-5alpha-cholesta-8,14,24-trien-3beta-ol => NADP+ + 14-demethyllanosterol in the endoplasmic reticulum. C-14 Sterol Reductase (EC 1.3.1.70), encoded by TM7SF2. PMID 16784888.
- 3 H+ + 3 NADPH + 3 O2 + 14-demethyllanosterol => 4 H2O + 3 NADP+ + 4alpha-carboxy-4beta-methyl-5alpha-cholesta-8,24-dien-3beta-ol in the endoplasmic reticulum. C-4 Sterol Methyl Oxidase (4, 4-Dimethylzymosterol) (EC 4.2.1.17), encoded by MSMO1.
- NADP+ + 4alpha-carboxy-4beta-methyl-5alpha-cholesta-8,24-dien-3beta-ol => CO2 + H+ + NADPH + 3-keto-4-methylzymosterol in the endoplasmic reticulum. C-3 Sterol Dehydrogenase (4-Methylzymosterol), encoded by NSDHL. PMID 10710235, 14506130.
- NADP+ + O2 + 3-keto-4-methylzymosterol => CO2 + H+ + NADPH + Zymosterol Intermediate 2 in the endoplasmic reticulum. C-4 Methyl Sterol Oxidase, encoded by NSDHL.
- H+ + NADPH + Zymosterol Intermediate 2 => NADP+ + zymosterol in the endoplasmic reticulum. C-3 Sterol Keto Reductase (Zymosterol) (EC 4.2.1.17), encoded by HSD17B4. PMID 12829805.
- zymosterol => 5alpha-cholesta-7,24-dien-3beta-ol in the endoplasmic reticulum. 3-Beta-Hydroxysteroid-Delta (8), Delta (7)-Isomerase (EC 5.3.3.5), encoded by EBP. PMID 10391219.
- H+ + NADPH + O2 + 5alpha-cholesta-7,24-dien-3beta-ol => 2 H2O + NADP+ + 7-dehydrodesmosterol in the endoplasmic reticulum. Lathosterol Oxidase (EC 1.3.3.2), encoded by SC5D. PMID 10344195.
- H+ + NADPH + 7-dehydrodesmosterol => NADP+ + desmosterol in the endoplasmic reticulum. 7-Dehydrocholesterol Reductase (EC 1.3.1.21), encoded by DHCR7. PMID 9465114.
- FADH2 + desmosterol => cholesterol + FAD in the endoplasmic reticulum. 24-Dehydrocholesterol Reductase [Precursor] (EC 2.3.1.42), encoded by DHCR24. PMID 17984220, 19520779, 19520780.
- H+ + NADPH + desmosterol => cholesterol + NADP+ in the endoplasmic reticulum. Desmosterol Reductase, encoded by DHCR24. PMID 17015489, 18216769, 6833883, 11229876.
- NADP+ + lathosterol <=> H+ + NADPH + 5alpha-cholesta-7,24-dien-3beta-ol in the endoplasmic reticulum. Lanosterol D24-Reductase (EC 1.3.1.72), encoded by DHCR24. PMID 7946524.
- H+ + NADPH + zymosterol <=> NADP+ + cholestenol in the endoplasmic reticulum. Delta24-Sterol Reductase (EC 1.3.1.72), encoded by DHCR24. PMID 12162789, 9291139, 9638657.
- cholestenol => lathosterol in the endoplasmic reticulum. 3-Beta-Hydroxysteroid-Delta (8), Delta (7)-Isomerase (EC 5.3.3.5), encoded by EBP. PMID 10391219.
- H+ + NADPH + O2 + lathosterol => 2 H2O + NADP+ + provitamin D3 in the endoplasmic reticulum. Lathosterol Oxidase (EC 1.3.3.2), encoded by SC5D. PMID 10344195.
- H+ + NADPH + provitamin D3 => cholesterol + NADP+ in the endoplasmic reticulum. 7-Dehydrocholesterol Reductase (EC 1.3.1.21), encoded by DHCR7. PMID 15670717.
- lathosterol <=> cholestenol in the endoplasmic reticulum. 5Alpha-Cholest-7-En-3Beta-Ol Delta7-Delta8-Isomerase (EC 5.3.3.5), encoded by EBP. PMID 12133002, 4475632, 5810070.
- NAD+ + O2 + 3-keto-4-methylzymosterol => CO2 + H+ + NADH + Zymosterol Intermediate 2 in the endoplasmic reticulum. C-4 Methyl Sterol Oxidase, encoded by MSMO1 or NSDHL.
- NAD+ + 4alpha-carboxy-4beta-methyl-5alpha-cholesta-8,24-dien-3beta-ol => CO2 + H+ + NADH + 3-keto-4-methylzymosterol in the endoplasmic reticulum. C-3 Sterol Dehydrogenase (4-Methylzymosterol) (EC 5.3.3.1), encoded by NSDHL. PMID 12829805.
- NADP+ + 14-demethyllanosterol <=> H+ + NADPH + 4,4-dimethyl-5alpha-cholesta-8,14,24-trien-3beta-ol in the endoplasmic reticulum. 4, 4-Dimethyl-5A-Cholesta-8, 24-Dien-3B-Ol:NADP+ D14-Oxidoreductase (EC 1.3.1.70), encoded by TM7SF2. PMID 11969204, 7946524.
- H+ + NADPH + presqualene-PP <=> NADP+ + PPi + squalene in the endoplasmic reticulum. Presqualene Diphosphate:Farnesyl-Diphosphate Farnesyltransferase (EC 2.5.1.21), encoded by FDFT1. PMID 10449533, 1527001, 7864626, 8509416.
- 2 farnesyl-PP <=> PPi + presqualene-PP in the endoplasmic reticulum. Farnesyl-Diphosphate:Farnesyl-Diphosphate Farnesyltransferase (EC 2.5.1.21), encoded by FDFT1. PMID 11108725, 1527001, 17180682, 7864626, 8509416.
- H+ + NADPH + 4,4-Dimethylcholesta-8(9),14-Dien-3Beta-Ol <=> 4,4-dimethyl-5alpha-cholesta-8-en-3-beta-ol + NADP+ in the cytosol. Delta14-Sterol Reductase (EC 1.3.1.70), encoded by TM7SF2. PMID 11111101.
- H2O + 1-Gamma-Linolenoyl-Cholesterol, Cholesterol-Ester (18:3, Delta 6, 9, 12) => cholesterol + gamma-linolenate + H+ in the lysosome. Hydrolysis of 1-Gamma-Linolenoyl-Cholesterol, Cholesterol-Ester (18:3, Delta 6, 9, 12) (EC 3.1.1.13), encoded by LIPA. PMID 377822.
- H2O + 1-Linoleoyl-Cholesterol, Cholesterol-Ester (18:2, Delta 9, 12) => cholesterol + H+ + linoleate in the lysosome. Hydrolysis of 1-Linoleoyl-Cholesterol, Cholesterol-Ester (18:2, Delta 9, 12) (EC 3.1.1.13), encoded by LIPA. PMID 377822.
- H2O + 1-Vaccenoyl-Cholesterol, Cholesterol-Ester (18:1, Delta 11) => cholesterol + cis-vaccenic acid + H+ in the lysosome. Hydrolysis of 1-Vaccenoyl-Cholesterol, Cholesterol-Ester (18:1, Delta 11) (EC 3.1.1.13), encoded by LIPA. PMID 377822.
- H2O + 1-Timnodnoyl-Cholesterol, Cholesterol-Ester (20:5, Delta 5,8,11,14,17) => cholesterol + EPA + H+ in the lysosome. Hydrolysis of 1-Timnodnoyl-Cholesterol, Cholesterol-Ester (20:5, Delta 5, 8, 11, 14, 17) (EC 3.1.1.13), encoded by LIPA. PMID 377822.
- H2O + Cholesteryl Arachidonate, Cholesterol-Ester (20:4, Delta 5,8,11,14) => arachidonate + cholesterol + H+ in the lysosome. Hydrolysis of Cholesteryl Arachidonate, Cholesterol-Ester (20:4, Delta 5, 8, 11, 14) (EC 3.1.1.13), encoded by LIPA. PMID 377822.
- H2O + Cholesteryl Docosahexanoate, Cholesterol-Ester (22:6, Delta 4,7,10,13,16,19) => cholesterol + DHA + H+ in the lysosome. Hydrolysis of Cholesteryl Docosahexanoate, Cholesterol-Ester (22:6, Delta 4, 7, 10, 13, 16, 19) (EC 3.1.1.13), encoded by LIPA. PMID 377822.